Glycerophospholipid metabolism in Salmonella enterica subsp enterica serovar Enteritidis str 2010K 0669 (part 2 of 2)
Subsystem of AGORA2 Salmonella enterica subsp enterica serovar Enteritidis str 2010K 0669, a genome-scale metabolic model of Salmonella enterica subsp enterica serovar Enteritidis str 2010K 0669, version 2.01. It holds 189 reactions and 26 genes.

99. anteisoheptadecanoyl-Phosphatidylglycerophosphate phosphohydrolase (PGPPAI17), EC 3.1.3.27
   H2O + Phosphatidylglycerophosphate (14-methyl-hexadecanoyl, anteiso-C17) => Phosphatidylglycerol (14-methyl-hexadecanoyl, anteiso-C17) + phosphate  (cytosol)
   Genes: YQY_RS0108160 or YQY_RS0100360

100. anteisoheptadecanoyl-CDPdiacylglycerol-serine O-phosphatidyltransferase (PSSAAI17), EC 2.7.8.8
   CDP-1,2-dianteisoheptadecanoylglycerol (14-methyl-hexadecanoyl, anteiso-C17) + L-serine => CMP + H+ + Phosphatidylserine (14-methyl-hexadecanoyl, anteiso-C17)  (cytosol)
   Genes: YQY_RS0121180

101. anteisoheptadecanoyl-phosphatidylserine decarboxylase (PSDAI17), EC 4.1.1.65
   H+ + Phosphatidylserine (14-methyl-hexadecanoyl, anteiso-C17) => CO2 + Phosphatidylethanolamine (14-methyl-hexadecanoyl, anteiso-C17)  (cytosol)
   Genes: YQY_RS0111215

102. isotetradecanoyl-glycerol-3-phosphate O-acyltransferase (G3PATI14), EC 2.3.1.15
   Glycerol 3-phosphate + H+ + fa1coa,Iso-C14:0 CoA Isotetradecanoyl-CoA => 1-isotetradecanoyl-sn-glycerol 3-phosphate (12-methyl-tridecanoyl, iso-C14) + CoA  (cytosol)
   Genes: YQY_RS0111825 or (YQY_RS0106130 and YQY_RS0110425)

103. isotetradecanoyl-1-acylglycerol-3-phosphate O-acyltransferase (ACOAAGPATI14), EC 2.3.1.51
   1-isotetradecanoyl-sn-glycerol 3-phosphate (12-methyl-tridecanoyl, iso-C14) + fa1coa,Iso-C14:0 CoA Isotetradecanoyl-CoA => CoA + H+ + 1,2-diisotetradecanoyl-sn-glycerol 3-phosphate (12-methyl-tridecanoyl, iso-C14)  (cytosol)
   Genes: YQY_RS0110250

104. isotetradecanoyl-phosphatidate cytidylyltransferase (DASYNI14), EC 2.7.7.41
   CTP + H+ + 1,2-diisotetradecanoyl-sn-glycerol 3-phosphate (12-methyl-tridecanoyl, iso-C14) => CDP-1,2-diisotetradecanoylglycerol (12-methyl-tridecanoyl, iso-C14) + Diphosphate  (cytosol)
   Genes: YQY_RS0116160

105. isotetradecanoyl-CDPdiacylglycerolsn-glycerol-3-phosphate 3-phosphatidyltransferase (PGSAI14), EC 2.7.8.5
   CDP-1,2-diisotetradecanoylglycerol (12-methyl-tridecanoyl, iso-C14) + Glycerol 3-phosphate => CMP + H+ + Phosphatidylglycerophosphate (12-methyltridecanoyl, iso-C14)  (cytosol)
   Genes: YQY_RS0101745

106. isotetradecanoyl-Phosphatidylglycerophosphate phosphohydrolase (PGPPI14), EC 3.1.3.27
   H2O + Phosphatidylglycerophosphate (12-methyltridecanoyl, iso-C14) => Phosphatidylglycerol (12-methyltridecanoyl, iso-C14) + phosphate  (cytosol)
   Genes: YQY_RS0108160 or YQY_RS0100360

107. isotetradecanoyl-CDPdiacylglycerol-serine O-phosphatidyltransferase (PSSAI14), EC 2.7.8.8
   CDP-1,2-diisotetradecanoylglycerol (12-methyl-tridecanoyl, iso-C14) + L-serine => CMP + H+ + Phosphatidylserine (12-methyl-tridecanoyl, iso-C14)  (cytosol)
   Genes: YQY_RS0121180

108. isotetradecanoyl-phosphatidylserine decarboxylase (PSDI14), EC 4.1.1.65
   H+ + Phosphatidylserine (12-methyl-tridecanoyl, iso-C14) => CO2 + Phosphatidylethanolamine (12-methyl-tridecanoyl, iso-C14)  (cytosol)
   Genes: YQY_RS0111215

109. isopentadecanoyl-glycerol-3-phosphate O-acyltransferase (G3PATI15), EC 2.3.1.15
   Glycerol 3-phosphate + H+ + fa3coa,Iso-C15:0 CoA Isopentadecanoyl-CoA => 1-isopentadecanoyl-sn-glycerol 3-phosphate (13-methyl-tetradecanoyl, iso-C15) + CoA  (cytosol)
   Genes: YQY_RS0111825 or (YQY_RS0106130 and YQY_RS0110425)

110. isopentadecanoyl-1-acylglycerol-3-phosphate O-acyltransferase (ACOAAGPATI15), EC 2.3.1.51
   1-isopentadecanoyl-sn-glycerol 3-phosphate (13-methyl-tetradecanoyl, iso-C15) + fa3coa,Iso-C15:0 CoA Isopentadecanoyl-CoA => CoA + H+ + 1,2-diisopentadecanoyl-sn-glycerol 3-phosphate (13-methyl-tetradecanoyl, iso-C15)  (cytosol)
   Genes: YQY_RS0110250

111. isopentadecanoyl-phosphatidate cytidylyltransferase (DASYNI15), EC 2.7.7.41
   CTP + H+ + 1,2-diisopentadecanoyl-sn-glycerol 3-phosphate (13-methyl-tetradecanoyl, iso-C15) => CDP-1,2-diisopentadecanoylglycerol (13-methyl-tetradecanoyl, iso-C15) + Diphosphate  (cytosol)
   Genes: YQY_RS0116160

112. isopentadecanoyl-CDPdiacylglycerolsn-glycerol-3-phosphate 3-phosphatidyltransferase (PGSAI15), EC 2.7.8.5
   CDP-1,2-diisopentadecanoylglycerol (13-methyl-tetradecanoyl, iso-C15) + Glycerol 3-phosphate => CMP + H+ + Phosphatidylglycerophosphate (13-methyltetradecanoyl, iso-C15)  (cytosol)
   Genes: YQY_RS0101745

113. isopentadecanoyl-Phosphatidylglycerophosphate phosphohydrolase (PGPPI15), EC 3.1.3.27
   H2O + Phosphatidylglycerophosphate (13-methyltetradecanoyl, iso-C15) => Phosphatidylglycerol (13-methyltetradecanoyl, iso-C15) + phosphate  (cytosol)
   Genes: YQY_RS0108160 or YQY_RS0100360

114. isopentadecanoyl-CDPdiacylglycerol-serine O-phosphatidyltransferase (PSSAI15), EC 2.7.8.8
   CDP-1,2-diisopentadecanoylglycerol (13-methyl-tetradecanoyl, iso-C15) + L-serine => CMP + H+ + Phosphatidylserine (13-methyl-tetradecanoyl, iso-C15)  (cytosol)
   Genes: YQY_RS0121180

115. isopentadecanoyl-phosphatidylserine decarboxylase (PSDI15), EC 4.1.1.65
   H+ + Phosphatidylserine (13-methyl-tetradecanoyl, iso-C15) => CO2 + Phosphatidylethanolamine (13-methyl-tetradecanoyl, iso-C15)  (cytosol)
   Genes: YQY_RS0111215

116. isohexadecanoyl-glycerol-3-phosphate O-acyltransferase (G3PATI16), EC 2.3.1.15
   Glycerol 3-phosphate + H+ + fa6coa,Iso-C16:0 CoA Isohexadecanoyl-CoA => 1-isohexadecanoyl-sn-glycerol 3-phosphate (14-methyl-pentadecanoyl, iso-C16) + CoA  (cytosol)
   Genes: YQY_RS0111825 or (YQY_RS0110425 and YQY_RS0106130)

117. isohexadecanoyl-1-acylglycerol-3-phosphate O-acyltransferase (ACOAAGPATI16), EC 2.3.1.51
   1-isohexadecanoyl-sn-glycerol 3-phosphate (14-methyl-pentadecanoyl, iso-C16) + fa6coa,Iso-C16:0 CoA Isohexadecanoyl-CoA => CoA + H+ + 1,2-diisohexadecanoyl-sn-glycerol 3-phosphate (14-methyl-pentadecanoyl, iso-C16)  (cytosol)
   Genes: YQY_RS0110250

118. isohexadecanoyl-phosphatidate cytidylyltransferase (DASYNI16), EC 2.7.7.41
   CTP + H+ + 1,2-diisohexadecanoyl-sn-glycerol 3-phosphate (14-methyl-pentadecanoyl, iso-C16) => CDP-1,2-diisohexadecanoylglycerol (14-methyl-pentadecanoyl, iso-C16) + Diphosphate  (cytosol)
   Genes: YQY_RS0116160

119. isohexadecanoyl-CDPdiacylglycerolsn-glycerol-3-phosphate 3-phosphatidyltransferase (PGSAI16), EC 2.7.8.5
   CDP-1,2-diisohexadecanoylglycerol (14-methyl-pentadecanoyl, iso-C16) + Glycerol 3-phosphate => CMP + H+ + Phosphatidylglycerophosphate (14-methylpentadecanoyl, iso-C16)  (cytosol)
   Genes: YQY_RS0101745

120. isohexadecanoyl-Phosphatidylglycerophosphate phosphohydrolase (PGPPI16), EC 3.1.3.27
   H2O + Phosphatidylglycerophosphate (14-methylpentadecanoyl, iso-C16) => Phosphatidylglycerol (14-methylpentadecanoyl, iso-C16) + phosphate  (cytosol)
   Genes: YQY_RS0108160 or YQY_RS0100360

121. isohexadecanoyl-CDPdiacylglycerol-serine O-phosphatidyltransferase (PSSAI16), EC 2.7.8.8
   CDP-1,2-diisohexadecanoylglycerol (14-methyl-pentadecanoyl, iso-C16) + L-serine => CMP + H+ + Phosphatidylserine (14-methyl-pentadecanoyl, iso-C16)  (cytosol)
   Genes: YQY_RS0121180

122. isohexadecanoyl-phosphatidylserine decarboxylase (PSDI16), EC 4.1.1.65
   H+ + Phosphatidylserine (14-methyl-pentadecanoyl, iso-C16) => CO2 + Phosphatidylethanolamine (14-methyl-pentadecanoyl, iso-C16)  (cytosol)
   Genes: YQY_RS0111215

123. isoheptadecanoyl-glycerol-3-phosphate O-acyltransferase (G3PATI17), EC 2.3.1.15
   Glycerol 3-phosphate + fa11coa, Iso-C17:0 CoA Isoheptadecanoyl-CoA => 1-isoheptadecanoyl-sn-glycerol 3-phosphate (15-methyl-hexadecanoyl, iso-C17) + CoA  (cytosol)
   Genes: YQY_RS0111825 or (YQY_RS0110425 and YQY_RS0106130)

124. isoheptadecanoyl-1-acylglycerol-3-phosphate O-acyltransferase (ACOAAGPATI17), EC 2.3.1.51
   1-isoheptadecanoyl-sn-glycerol 3-phosphate (15-methyl-hexadecanoyl, iso-C17) + fa11coa, Iso-C17:0 CoA Isoheptadecanoyl-CoA => CoA + 1,2-diisoheptadecanoyl-sn-glycerol 3-phosphate (15-methyl-hexadecanoyl, iso-C17)  (cytosol)
   Genes: YQY_RS0110250

125. isoheptadecanoyl-phosphatidate cytidylyltransferase (DASYNI17), EC 2.7.7.41
   CTP + H+ + 1,2-diisoheptadecanoyl-sn-glycerol 3-phosphate (15-methyl-hexadecanoyl, iso-C17) => CDP-1,2-diisoheptadecanoylglycerol (15-methyl-hexadecanoyl, iso-C17) + Diphosphate  (cytosol)
   Genes: YQY_RS0116160

126. isoheptadecanoyl-CDPdiacylglycerolsn-glycerol-3-phosphate 3-phosphatidyltransferase (PGSAI17), EC 2.7.8.5
   CDP-1,2-diisoheptadecanoylglycerol (15-methyl-hexadecanoyl, iso-C17) + Glycerol 3-phosphate => CMP + H+ + Phosphatidylglycerophosphate (15-methyl-hexadecanoyl, iso-C17)  (cytosol)
   Genes: YQY_RS0101745

127. isoheptadecanoyl-Phosphatidylglycerophosphate phosphohydrolase (PGPPI17), EC 3.1.3.27
   H2O + Phosphatidylglycerophosphate (15-methyl-hexadecanoyl, iso-C17) => Phosphatidylglycerol (15-methyl-hexadecanoyl, iso-C17) + phosphate  (cytosol)
   Genes: YQY_RS0108160 or YQY_RS0100360

128. isoheptadecanoyl-CDPdiacylglycerol-serine O-phosphatidyltransferase (PSSAI17), EC 2.7.8.8
   CDP-1,2-diisoheptadecanoylglycerol (15-methyl-hexadecanoyl, iso-C17) + L-serine => CMP + H+ + Phosphatidylserine (15-methyl-hexadecanoyl, iso-C17)  (cytosol)
   Genes: YQY_RS0121180

129. isoheptadecanoyl-phosphatidylserine decarboxylase (PSDI17), EC 4.1.1.65
   H+ + Phosphatidylserine (15-methyl-hexadecanoyl, iso-C17) => CO2 + Phosphatidylethanolamine (15-methyl-hexadecanoyl, iso-C17)  (cytosol)
   Genes: YQY_RS0111215

130. Glycerol-3-Phosphate Dehydrogenase (NAD) (G3PD1), EC 1.1.1.94
   Glycerol 3-phosphate + NAD+ <=> Dihydroxyacetone phosphate + H+ + NADH  (cytosol)
   Genes: YQY_RS0120200

131. glycerol-3-phosphate dehydrogenase (NADP) (G3PD2), EC 1.1.1.94
   Glycerol 3-phosphate + NADP+ => Dihydroxyacetone phosphate + H+ + NADPH  (cytosol)
   Genes: YQY_RS0120200

132. glycerol-3-phosphate dehydrogenase (ubiquinone-8) (G3PD5), EC 1.1.99.5
   Glycerol 3-phosphate + Ubiquinone-8 => Dihydroxyacetone phosphate + Ubiquinol-8  (cytosol)
   Genes: YQY_RS0113795 or (YQY_RS0112170 and YQY_RS0112165)

133. glycerol-3-phosphate dehydrogenase (menaquinone-8) (G3PD6), EC 1.1.99.5
   Glycerol 3-phosphate + Menaquinone 8 => Dihydroxyacetone phosphate + Menaquinol 8  (cytosol)
   Genes: YQY_RS0113795 or (YQY_RS0112165 and YQY_RS0112170)

134. glycerol-3-phosphate dehydrogenase (demethylmenaquinone-8) (G3PD7), EC 1.1.99.5
   2-Demethylmenaquinone 8 + Glycerol 3-phosphate => 2-Demethylmenaquinol 8 + Dihydroxyacetone phosphate  (cytosol)
   Genes: YQY_RS0113795 or (YQY_RS0112165 and YQY_RS0112170)

135. glycerol 3 phosphate dehydrogenase FAD irreversible (G3PD8i)
   FAD + Glycerol 3-phosphate => Dihydroxyacetone phosphate + FADH2  (cytosol)
   Genes: YQY_RS0112170 or YQY_RS0113795 or YQY_RS0112165

136. Phosphatidylserine syntase (n-C14:0) (PSSA140), EC 2.7.8.8
   CDP-1,2-ditetradecanoylglycerol + L-serine => CMP + H+ + phosphatidylserine (ditetradecanoyl, n-C14:0)  (cytosol)
   Genes: YQY_RS0121180

137. Phosphatidylserine decarboxylase (n-C14:0) (PSD140), EC 4.1.1.65
   H+ + phosphatidylserine (ditetradecanoyl, n-C14:0) => CO2 + phosphatidylethanolamine (ditetradecanoyl, n-C14:0)  (cytosol)
   Genes: YQY_RS0111215

138. 6-carboxyhexanoate-CoA ligase (CHCOAL), EC 6.2.1.14
   ATP + CoA + Pimelate => AMP + Pimeloyl-CoA + Diphosphate  (cytosol)

139. diacylglycerol kinase (n-C12:0) (DAGK120), EC 2.7.1.107
   1,2-Diacyl-sn-glycerol (didodecanoyl, n-C12:0) + ATP => ADP + H+ + 1,2-didodecanoyl-sn-glycerol 3-phosphate  (cytosol)
   Genes: YQY_RS0111820

140. diacylglycerol kinase (n-C14:0) (DAGK140), EC 2.7.1.107
   1,2-Diacyl-sn-glycerol (ditetradecanoyl, n-C14:0) + ATP => ADP + H+ + 1,2-ditetradecanoyl-sn-glycerol 3-phosphate  (cytosol)
   Genes: YQY_RS0111820

141. diacylglycerol kinase (n-C14:1) (DAGK141), EC 2.7.1.107
   1,2-Diacyl-sn-glycerol (ditetradec-7-enoyl, n-C14:1) + ATP => ADP + H+ + 1,2-ditetradec-7-enoyl-sn-glycerol 3-phosphate  (cytosol)
   Genes: YQY_RS0111820

142. diacylglycerol kinase (n-C16:0) (DAGK160), EC 2.7.1.107
   1,2-Diacyl-sn-glycerol (dihexadecanoyl, n-C16:0) + ATP => ADP + H+ + 1,2-dihexadecanoyl-sn-glycerol 3-phosphate  (cytosol)
   Genes: YQY_RS0111820

143. diacylglycerol kinase (n-C16:1) (DAGK161), EC 2.7.1.107
   1,2-Diacyl-sn-glycerol (dihexadec-9-enoyl, n-C16:1) + ATP => ADP + H+ + 1,2-dihexadec-9-enoyl-sn-glycerol 3-phosphate  (cytosol)
   Genes: YQY_RS0111820

144. diacylglycerol kinase (n-C18:0) (DAGK180), EC 2.7.1.107
   1,2-Diacyl-sn-glycerol (dioctadecanoyl, n-C18:0) + ATP => ADP + H+ + 1,2-dioctadecanoyl-sn-glycerol 3-phosphate  (cytosol)
   Genes: YQY_RS0111820

145. diacylglycerol kinase (n-C18:1) (DAGK181), EC 2.7.1.107
   1,2-Diacyl-sn-glycerol (dioctadec-11-enoyl, n-C18:1) + ATP => ADP + H+ + 1,2-dioctadec-11-enoyl-sn-glycerol 3-phosphate  (cytosol)
   Genes: YQY_RS0111820

146. Glycerophosphodiester Phosphodiesterase (Glycerophosphocholine) (GPDDA1), EC 3.1.4.2, 3.1.4.46
   sn-Glycero-3-phosphocholine + H2O => Choline + Glycerol 3-phosphate + H+  (cytosol)
   Genes: YQY_RS0113930 or YQY_RS0112155

147. anteisoheptadecanoyl-Diacylglycerol kinase (IAHDGK), EC 2.7.1.107
   1,2-Dianteisoheptadecanoyl-sn-glycerol + ATP => ADP + H+ + 1,2-dianteisoheptadecanoyl-sn-glycerol 3-phosphate (14-methyl-hexadecanoyl, anteiso-C17)  (cytosol)
   Genes: YQY_RS0111820

148. anteisopentadecanoyl-Diacylglycerol kinase (IAPDGK), EC 2.7.1.107
   1,2-Dianteisopentadecanoyl-sn-glycerol + ATP => ADP + H+ + 1,2-dianteisopentadecanoyl-sn-glycerol 3-phosphate (12-methyl-tetradecanoyl, anteiso-C15)  (cytosol)
   Genes: YQY_RS0111820

149. isoheptadecanoyl-Diacylglycerol kinase (IHDGK), EC 2.7.1.107
   1,2-Diisoheptadecanoyl-sn-glycerol + ATP => ADP + H+ + 1,2-diisoheptadecanoyl-sn-glycerol 3-phosphate (15-methyl-hexadecanoyl, iso-C17)  (cytosol)
   Genes: YQY_RS0111820

150. isohexadecanoyl-Diacylglycerol kinase (IHXDGK), EC 2.7.1.107
   1,2-Diisohexadecanoyl-sn-glycerol + ATP => ADP + H+ + 1,2-diisohexadecanoyl-sn-glycerol 3-phosphate (14-methyl-pentadecanoyl, iso-C16)  (cytosol)
   Genes: YQY_RS0111820

151. isopentadecanoyl-Diacylglycerol kinase (IPDGK), EC 2.7.1.107
   1,2-Diisopentadecanoyl-sn-glycerol + ATP => ADP + H+ + 1,2-diisopentadecanoyl-sn-glycerol 3-phosphate (13-methyl-tetradecanoyl, iso-C15)  (cytosol)
   Genes: YQY_RS0111820

152. isotetradecanoyl-Diacylglycerol kinase (ITDGK), EC 2.7.1.107
   1,2-Diisotetradecanoyl-sn-glycerol + ATP => ADP + H+ + 1,2-diisotetradecanoyl-sn-glycerol 3-phosphate (12-methyl-tridecanoyl, iso-C14)  (cytosol)
   Genes: YQY_RS0111820

153. Lysophospholipase L1 (2-acylglycerophosphoethanolamine, n-C12:0) (LPLIPAL1E120), EC 3.1.1.5
   1-Acyl-sn-glycero-3-phosphoethanolamine (n-C12:0) + H2O => laurate + sn-Glycero-3-phosphoethanolamine + H+  (cytosol)
   Genes: YQY_RS0121860

154. Glycerophosphodiester phosphodiesterase (Glycerophosphoethanolamine) (GPDDA2), EC 3.1.4.46
   sn-Glycero-3-phosphoethanolamine + H2O => Ethanolamine + Glycerol 3-phosphate + H+  (cytosol)
   Genes: YQY_RS0113930 or YQY_RS0112155

155. Lysophospholipase L1 (2-acylglycerophosphoethanolamine, n-C14:0) (LPLIPAL1E140), EC 3.1.1.5
   1-Acyl-sn-glycero-3-phosphoethanolamine (n-C14:0) + H2O => sn-Glycero-3-phosphoethanolamine + H+ + tetradecanoate (n-C14:0)  (cytosol)
   Genes: YQY_RS0121860

156. Lysophospholipase L1 (2-acylglycerophosphoethanolamine, n-C14:1) (LPLIPAL1E141), EC 3.1.1.5
   1-Acyl-sn-glycero-3-phosphoethanolamine (n-C14:1) + H2O => sn-Glycero-3-phosphoethanolamine + H+ + tetradecenoate (n-C14:1)  (cytosol)
   Genes: YQY_RS0121860

157. Lysophospholipase L1 (2-acylglycerophosphoethanolamine, n-C16:0) (LPLIPAL1E160), EC 3.1.1.5
   1-Acyl-sn-glycero-3-phosphoethanolamine (n-C16:0) + H2O => sn-Glycero-3-phosphoethanolamine + H+ + Hexadecanoate (n-C16:0)  (cytosol)
   Genes: YQY_RS0121860

158. Lysophospholipase L1 (2-acylglycerophosphoethanolamine, n-C16:1) (LPLIPAL1E161), EC 3.1.1.5
   1-Acyl-sn-glycero-3-phosphoethanolamine (n-C16:1) + H2O => sn-Glycero-3-phosphoethanolamine + H+ + Hexadecenoate (n-C16:1)  (cytosol)
   Genes: YQY_RS0121860

159. Lysophospholipase L1 (2-acylglycerophosphoethanolamine, n-C18:0) (LPLIPAL1E180), EC 3.1.1.5
   1-Acyl-sn-glycero-3-phosphoethanolamine (n-C18:0) + H2O => sn-Glycero-3-phosphoethanolamine + H+ + octadecanoate (n-C18:0)  (cytosol)
   Genes: YQY_RS0121860

160. Lysophospholipase L1 (2-acylglycerophosphoethanolamine, n-C18:1) (LPLIPAL1E181), EC 3.1.1.5
   1-Acyl-sn-glycero-3-phosphoethanolamine (n-C18:1) + H2O => sn-Glycero-3-phosphoethanolamine + H+ + octadecenoate (n-C18:1)  (cytosol)
   Genes: YQY_RS0121860

161. Lysophospholipase L1 (2-acylglycerophosphoglycerol, n-C12:0) (LPLIPAL1G120), EC 3.1.1.5
   1-Acyl-sn-glycero-3-phosphoglycerol (n-C12:0) + H2O => laurate + Glycerophosphoglycerol + H+  (cytosol)
   Genes: YQY_RS0121860

162. Glycerophosphodiester phosphodiesterase (Glycerophosphoglycerol) (GPDDA4), EC 3.1.4.46
   Glycerophosphoglycerol + H2O => Glycerol 3-phosphate + Glycerol + H+  (cytosol)
   Genes: YQY_RS0113930 or YQY_RS0112155

163. Lysophospholipase L1 (2-acylglycerophosphoglycerol, n-C14:0) (LPLIPAL1G140), EC 3.1.1.5
   1-Acyl-sn-glycero-3-phosphoglycerol (n-C14:0) + H2O => Glycerophosphoglycerol + H+ + tetradecanoate (n-C14:0)  (cytosol)
   Genes: YQY_RS0121860

164. Lysophospholipase L1 (2-acylglycerophosphoglycerol, n-C14:1) (LPLIPAL1G141), EC 3.1.1.5
   1-Acyl-sn-glycero-3-phosphoglycerol (n-C14:1) + H2O => Glycerophosphoglycerol + H+ + tetradecenoate (n-C14:1)  (cytosol)
   Genes: YQY_RS0121860

165. Lysophospholipase L1 (2-acylglycerophosphoglycerol, n-C16:0) (LPLIPAL1G160), EC 3.1.1.5
   1-Acyl-sn-glycero-3-phosphoglycerol (n-C16:0) + H2O => Glycerophosphoglycerol + H+ + Hexadecanoate (n-C16:0)  (cytosol)
   Genes: YQY_RS0121860

166. Lysophospholipase L1 (2-acylglycerophosphoglycerol, n-C16:1) (LPLIPAL1G161), EC 3.1.1.5
   1-Acyl-sn-glycero-3-phosphoglycerol (n-C16:1) + H2O => Glycerophosphoglycerol + H+ + Hexadecenoate (n-C16:1)  (cytosol)
   Genes: YQY_RS0121860

167. Lysophospholipase L1 (2-acylglycerophosphoglycerol, n-C18:0) (LPLIPAL1G180), EC 3.1.1.5
   1-Acyl-sn-glycero-3-phosphoglycerol (n-C18:0) + H2O => Glycerophosphoglycerol + H+ + octadecanoate (n-C18:0)  (cytosol)
   Genes: YQY_RS0121860

168. Lysophospholipase L1 (2-acylglycerophosphoglycerol, n-C18:1) (LPLIPAL1G181), EC 3.1.1.5
   1-Acyl-sn-glycero-3-phosphoglycerol (n-C18:1) + H2O => Glycerophosphoglycerol + H+ + octadecenoate (n-C18:1)  (cytosol)
   Genes: YQY_RS0121860

169. Lysophospholipase L2 (2-acylglycerophosphotidate, n-C12:0) (LPLIPAL2A120), EC 3.1.1.5
   2-dodecanoyl-sn-glycerol 3-phosphate + H2O => laurate + Glycerol 3-phosphate + 2 H+  (cytosol)
   Genes: YQY_RS0121860

170. Lysophospholipase L2 (2-acylglycerophosphotidate, n-C14:0) (LPLIPAL2A140), EC 3.1.1.5
   2-tetradecanoyl-sn-glycerol 3-phosphate + H2O => Glycerol 3-phosphate + 2 H+ + tetradecanoate (n-C14:0)  (cytosol)
   Genes: YQY_RS0121860

171. Lysophospholipase L2 (2-acylglycerophosphotidate, n-C14:1) (LPLIPAL2A141), EC 3.1.1.5
   2-tetradec-7-enoyl-sn-glycerol 3-phosphate + H2O => Glycerol 3-phosphate + 2 H+ + tetradecenoate (n-C14:1)  (cytosol)
   Genes: YQY_RS0121860

172. Lysophospholipase L2 (2-acylglycerophosphotidate, n-C16:0) (LPLIPAL2A160), EC 3.1.1.5
   2-hexadecanoyl-sn-glycerol 3-phosphate + H2O => Glycerol 3-phosphate + 2 H+ + Hexadecanoate (n-C16:0)  (cytosol)
   Genes: YQY_RS0121860

173. Lysophospholipase L2 (2-acylglycerophosphotidate, n-C16:1) (LPLIPAL2A161), EC 3.1.1.5
   2-hexadec-9-enoyl-sn-glycerol 3-phosphate + H2O => Glycerol 3-phosphate + 2 H+ + Hexadecenoate (n-C16:1)  (cytosol)
   Genes: YQY_RS0121860

174. Lysophospholipase L2 (2-acylglycerophosphotidate, n-C18:0) (LPLIPAL2A180), EC 3.1.1.5
   2-octadecanoyl-sn-glycerol 3-phosphate + H2O => Glycerol 3-phosphate + 2 H+ + octadecanoate (n-C18:0)  (cytosol)
   Genes: YQY_RS0121860

175. Lysophospholipase L2 (2-acylglycerophosphotidate, n-C18:1) (LPLIPAL2A181), EC 3.1.1.5
   2-octadec-11-enoyl-sn-glycerol 3-phosphate + H2O => Glycerol 3-phosphate + 2 H+ + octadecenoate (n-C18:1)  (cytosol)
   Genes: YQY_RS0121860

176. Lysophospholipase L2 (2-acylglycerophosphoethanolamine, n-C12:0) (LPLIPAL2E120), EC 3.1.1.5
   2-Acyl-sn-glycero-3-phosphoethanolamine (n-C12:0) + H2O => laurate + sn-Glycero-3-phosphoethanolamine + H+  (cytosol)
   Genes: YQY_RS0121860

177. Lysophospholipase L2 (2-acylglycerophosphoethanolamine, n-C14:0) (LPLIPAL2E140), EC 3.1.1.5
   2-Acyl-sn-glycero-3-phosphoethanolamine (n-C14:0) + H2O => sn-Glycero-3-phosphoethanolamine + H+ + tetradecanoate (n-C14:0)  (cytosol)
   Genes: YQY_RS0121860

178. Lysophospholipase L2 (2-acylglycerophosphoethanolamine, n-C14:1) (LPLIPAL2E141), EC 3.1.1.5
   2-Acyl-sn-glycero-3-phosphoethanolamine (n-C14:1) + H2O => sn-Glycero-3-phosphoethanolamine + H+ + tetradecenoate (n-C14:1)  (cytosol)
   Genes: YQY_RS0121860

179. Lysophospholipase L2 (2-acylglycerophosphoethanolamine, n-C16:0) (LPLIPAL2E160), EC 3.1.1.5
   2-Acyl-sn-glycero-3-phosphoethanolamine (n-C16:0) + H2O => sn-Glycero-3-phosphoethanolamine + H+ + Hexadecanoate (n-C16:0)  (cytosol)
   Genes: YQY_RS0121860

180. Lysophospholipase L2 (2-acylglycerophosphoethanolamine, n-C16:1) (LPLIPAL2E161), EC 3.1.1.5
   2-Acyl-sn-glycero-3-phosphoethanolamine (n-C16:1) + H2O => sn-Glycero-3-phosphoethanolamine + H+ + Hexadecenoate (n-C16:1)  (cytosol)
   Genes: YQY_RS0121860

181. Lysophospholipase L2 (2-acylglycerophosphoethanolamine, n-C18:0) (LPLIPAL2E180), EC 3.1.1.5
   2-Acyl-sn-glycero-3-phosphoethanolamine (n-C18:0) + H2O => sn-Glycero-3-phosphoethanolamine + H+ + octadecanoate (n-C18:0)  (cytosol)
   Genes: YQY_RS0121860

182. Lysophospholipase L2 (2-acylglycerophosphoethanolamine, n-C18:1) (LPLIPAL2E181), EC 3.1.1.5
   2-Acyl-sn-glycero-3-phosphoethanolamine (n-C18:1) + H2O => sn-Glycero-3-phosphoethanolamine + H+ + octadecenoate (n-C18:1)  (cytosol)
   Genes: YQY_RS0121860

183. Lysophospholipase L2 (2-acylglycerophosphoglycerol, n-C12:0) (LPLIPAL2G120), EC 3.1.1.5
   2-Acyl-sn-glycero-3-phosphoglycerol (n-C12:0) + H2O => laurate + Glycerophosphoglycerol + H+  (cytosol)
   Genes: YQY_RS0121860

184. Lysophospholipase L2 (2-acylglycerophosphoglycerol, n-C14:0) (LPLIPAL2G140), EC 3.1.1.5
   2-Acyl-sn-glycero-3-phosphoglycerol (n-C14:0) + H2O => Glycerophosphoglycerol + H+ + tetradecanoate (n-C14:0)  (cytosol)
   Genes: YQY_RS0121860

185. Lysophospholipase L2 (2-acylglycerophosphoglycerol, n-C14:1) (LPLIPAL2G141), EC 3.1.1.5
   2-Acyl-sn-glycero-3-phosphoglycerol (n-C14:1) + H2O => Glycerophosphoglycerol + H+ + tetradecenoate (n-C14:1)  (cytosol)
   Genes: YQY_RS0121860

186. Lysophospholipase L2 (2-acylglycerophosphoglycerol, n-C16:0) (LPLIPAL2G160), EC 3.1.1.5
   2-Acyl-sn-glycero-3-phosphoglycerol (n-C16:0) + H2O => Glycerophosphoglycerol + H+ + Hexadecanoate (n-C16:0)  (cytosol)
   Genes: YQY_RS0121860

187. Lysophospholipase L2 (2-acylglycerophosphoglycerol, n-C16:1) (LPLIPAL2G161), EC 3.1.1.5
   2-Acyl-sn-glycero-3-phosphoglycerol (n-C16:1) + H2O => Glycerophosphoglycerol + H+ + Hexadecenoate (n-C16:1)  (cytosol)
   Genes: YQY_RS0121860

188. Lysophospholipase L2 (2-acylglycerophosphoglycerol, n-C18:0) (LPLIPAL2G180), EC 3.1.1.5
   2-Acyl-sn-glycero-3-phosphoglycerol (n-C18:0) + H2O => Glycerophosphoglycerol + H+ + octadecanoate (n-C18:0)  (cytosol)
   Genes: YQY_RS0121860

189. Lysophospholipase L2 (2-acylglycerophosphoglycerol, n-C18:1) (LPLIPAL2G181), EC 3.1.1.5
   2-Acyl-sn-glycero-3-phosphoglycerol (n-C18:1) + H2O => Glycerophosphoglycerol + H+ + octadecenoate (n-C18:1)  (cytosol)
   Genes: YQY_RS0121860